Glycolysis / Gluconeogenesis - Mycobacterium canettii CIPT 140010059
KEGG pathway mce00010
Organism: Mycobacterium canettii CIPT 140010059 (Prokaryotes > Bacteria > Actinomycetota > Mycobacterium)
Projected from a reference pathway through KEGG orthologs, so not all of it need apply to this organism.
Class: Metabolism > Carbohydrate metabolism

Glycolysis is the process of converting glucose into pyruvate and generating small amounts of ATP (energy) and NADH (reducing power). It is a central pathway that produces important precursor metabolites: six-carbon compounds of glucose-6P and fructose-6P and three-carbon compounds of glycerone-P, glyceraldehyde-3P, glycerate-3P, phosphoenolpyruvate, and pyruvate. Acetyl-CoA, another important precursor metabolite, is produced by oxidative decarboxylation of pyruvate. When the enzyme genes of this pathway are examined in completely sequenced genomes, the reaction steps of three-carbon compounds from glycerone-P to pyruvate form a conserved core module, which is found in almost all organisms and which sometimes contains operon structures in bacterial genomes. Gluconeogenesis is a synthesis pathway of glucose from noncarbohydrate precursors. It is essentially a reversal of glycolysis with minor variations of alternative paths.

Glycolysis (Embden-Meyerhof pathway), glucose => pyruvate (module M00001, complete in this genome)
1) alpha-D-Glucose => alpha-D-Glucose 6-phosphate. ATP + alpha-D-Glucose <=> ADP + alpha-D-Glucose 6-phosphate (R01786, EC 2.7.1.2). Catalysed by glucokinase: MCAN_06491. Alternatively: Polyphosphate + alpha-D-Glucose <=> Polyphosphate + alpha-D-Glucose 6-phosphate (R02189, EC 2.7.1.63). Catalysed by polyphosphate glucokinase: ppgK (MCAN_27281).
2) alpha-D-Glucose 6-phosphate <=> D-Fructose 6-phosphate (R13199, EC 5.3.1.9). Catalysed by glucose-6-phosphate isomerase: pgi (MCAN_09501).
3) D-Fructose 6-phosphate => D-Fructose 1,6-bisphosphate. ATP + D-Fructose 6-phosphate <=> ADP + D-Fructose 1,6-bisphosphate (R00756, EC 2.7.1.11). Catalysed by 6-phosphofructokinase 2: pfkB (MCAN_20521); ATP-dependent phosphofructokinase / diphosphate-dependent phosphofructokinase: pfkA (MCAN_30331).
4) D-Fructose 1,6-bisphosphate <=> Glycerone phosphate + D-Glyceraldehyde 3-phosphate (R01068, EC 4.1.2.13). Catalysed by fructose-bisphosphate aldolase, class II: fba (MCAN_03641).
5) Glycerone phosphate <=> D-Glyceraldehyde 3-phosphate. D-Glyceraldehyde 3-phosphate <=> Glycerone phosphate (R01015, EC 5.3.1.1). Catalysed by triosephosphate isomerase (TIM): tpi (MCAN_14541).
6) D-Glyceraldehyde 3-phosphate <=> 3-Phospho-D-glyceroyl phosphate. D-Glyceraldehyde 3-phosphate + Orthophosphate + NAD+ <=> 3-Phospho-D-glyceroyl phosphate + NADH + H+ (R01061, EC 1.2.1.12). Catalysed by glyceraldehyde 3-phosphate dehydrogenase (phosphorylating): gap (MCAN_14521).
7) 3-Phospho-D-glyceroyl phosphate <=> 3-Phospho-D-glycerate. ATP + 3-Phospho-D-glycerate <=> ADP + 3-Phospho-D-glyceroyl phosphate (R01512, EC 2.7.2.3). Catalysed by phosphoglycerate kinase: pgk (MCAN_14531).
8) 3-Phospho-D-glycerate <=> 2-Phospho-D-glycerate. 2-Phospho-D-glycerate <=> 3-Phospho-D-glycerate (R01518, EC 5.4.2.11). Catalysed by 2,3-bisphosphoglycerate-dependent phosphoglycerate mutase: gpm1 (MCAN_04891).
9) 2-Phospho-D-glycerate <=> Phosphoenolpyruvate. 2-Phospho-D-glycerate <=> Phosphoenolpyruvate + H2O (R00658, EC 4.2.1.11). Catalysed by enolase 1/2/3: eno (MCAN_10281).
10) Phosphoenolpyruvate => Pyruvate. ATP + Pyruvate <=> ADP + Phosphoenolpyruvate (R00200, EC 2.7.1.40). Catalysed by pyruvate kinase: pykA (MCAN_16251).

Gluconeogenesis, oxaloacetate => fructose-6P (module M00003, complete in this genome)
1) Oxaloacetate => Phosphoenolpyruvate. GTP + Oxaloacetate <=> GDP + Phosphoenolpyruvate + CO2 (R00431, EC 4.1.1.32). Catalysed by phosphoenolpyruvate carboxykinase (GTP): pckA (MCAN_02171). Alternatively: ITP + Oxaloacetate <=> IDP + Phosphoenolpyruvate + CO2 (R00726, EC 4.1.1.32). Catalysed by phosphoenolpyruvate carboxykinase (GTP): pckA.
2) Phosphoenolpyruvate <=> 2-Phospho-D-glycerate. Reaction R00658 (eno), as in step 9 of module M00001.
3) 2-Phospho-D-glycerate <=> 3-Phospho-D-glycerate. Reaction R01518 (gpm1), as in step 8 of module M00001.
4) 3-Phospho-D-glycerate <=> 3-Phospho-D-glyceroyl phosphate. Reaction R01512 (pgk), as in step 7 of module M00001.
5) 3-Phospho-D-glyceroyl phosphate <=> D-Glyceraldehyde 3-phosphate. Reaction R01061 (gap), as in step 6 of module M00001.
6) D-Glyceraldehyde 3-phosphate <=> Glycerone phosphate. Reaction R01015 (tpi), as in step 5 of module M00001.
7) Glycerone phosphate + D-Glyceraldehyde 3-phosphate <=> D-Fructose 1,6-bisphosphate. Reaction R01068 (fba), as in step 4 of module M00001.
8) D-Fructose 1,6-bisphosphate => D-Fructose 6-phosphate. D-Fructose 1,6-bisphosphate + H2O <=> D-Fructose 6-phosphate + Orthophosphate (R00762, EC 3.1.3.11). Catalysed by fructose-1,6-bisphosphatase II: MCAN_11081.

Pyruvate oxidation, pyruvate => acetyl-CoA (module M00307, complete in this genome)
1) Pyruvate + Thiamin diphosphate => 2-(alpha-Hydroxyethyl)thiamine diphosphate. Pyruvate + Thiamin diphosphate <=> 2-(alpha-Hydroxyethyl)thiamine diphosphate + CO2 (R00014, EC 1.2.4.1). Catalysed by pyruvate dehydrogenase E1 component: aceE (MCAN_22631).
2) 2-(alpha-Hydroxyethyl)thiamine diphosphate + Enzyme N6-(lipoyl)lysine <=> [Dihydrolipoyllysine-residue acetyltransferase] S-acetyldihydrolipoyllysine + Thiamin diphosphate (R03270, EC 1.2.4.1). Catalysed by pyruvate dehydrogenase E1 component: aceE.
3) [Dihydrolipoyllysine-residue acetyltransferase] S-acetyldihydrolipoyllysine <=> Acetyl-CoA + Enzyme N6-(dihydrolipoyl)lysine. Acetyl-CoA + Enzyme N6-(dihydrolipoyl)lysine <=> CoA + [Dihydrolipoyllysine-residue acetyltransferase] S-acetyldihydrolipoyllysine (R02569, EC 2.3.1.12). Catalysed by pyruvate dehydrogenase E2 component (dihydrolipoyllysine-residue acetyltransferase): sucB (MCAN_22371).
  Alternative to steps 1-3: Pyruvate => Acetyl-CoA. Pyruvate + CoA + NAD+ <=> Acetyl-CoA + CO2 + NADH + H+ (R00209, EC 1.2.1.104). Catalysed by pyruvate dehydrogenase E1 component: aceE; dihydrolipoyl dehydrogenase: lpd (MCAN_04611); pyruvate dehydrogenase E2 component (dihydrolipoyllysine-residue acetyltransferase): sucB. Alternatively: 2 Reduced ferredoxin + Acetyl-CoA + CO2 + 2 H+ <=> 2 Oxidized ferredoxin + Pyruvate + CoA (R01196, EC 1.2.7.11). Catalysed by 2-oxoglutarate/2-oxoacid ferredoxin oxidoreductase subunit alpha: MCAN_24941; 2-oxoglutarate/2-oxoacid ferredoxin oxidoreductase subunit beta: MCAN_24931.
4) Enzyme N6-(dihydrolipoyl)lysine <=> Enzyme N6-(lipoyl)lysine. Enzyme N6-(dihydrolipoyl)lysine + NAD+ <=> Enzyme N6-(lipoyl)lysine + NADH + H+ (R07618, EC 1.8.1.4). Catalysed by dihydrolipoyl dehydrogenase: lpd.

Further reactions
  beta-D-Glucose => beta-D-Glucose 6-phosphate. ATP + beta-D-Glucose <=> ADP + beta-D-Glucose 6-phosphate (R01600, EC 2.7.1.2). Catalysed by glucokinase: MCAN_06491.
  beta-D-Glucose => beta-D-Glucose 6-phosphate. Polyphosphate + beta-D-Glucose <=> Polyphosphate + beta-D-Glucose 6-phosphate (R02187, EC 2.7.1.63). Catalysed by polyphosphate glucokinase: ppgK.
  alpha-D-Glucose 6-phosphate <=> beta-D-Glucose 6-phosphate (R02739, EC 5.3.1.9). Catalysed by glucose-6-phosphate isomerase: pgi.
  alpha-D-Glucose 6-phosphate <=> beta-D-Fructose 6-phosphate (R02740, EC 5.3.1.9). Catalysed by glucose-6-phosphate isomerase: pgi.
  D-Fructose 6-phosphate <=> D-Fructose 1,6-bisphosphate. Diphosphate + D-Fructose 6-phosphate <=> Orthophosphate + D-Fructose 1,6-bisphosphate (R00764, EC 2.7.1.90). Catalysed by ATP-dependent phosphofructokinase / diphosphate-dependent phosphofructokinase: pfkA.
  Pyruvate <=> Phosphoenolpyruvate. ATP + Pyruvate + Orthophosphate <=> AMP + Phosphoenolpyruvate + Diphosphate (R00206, EC 2.7.9.1). Catalysed by pyruvate, orthophosphate dikinase: ppdK (MCAN_11361).
  Acetate => Acetyl-CoA. ATP + Acetate + CoA <=> AMP + Diphosphate + Acetyl-CoA (R00235, EC 6.2.1.1). Catalysed by acetyl-CoA synthetase: acs (MCAN_36871).
  Acetaldehyde <=> Acetate. Acetaldehyde + NAD+ + H2O <=> Acetate + NADH + H+ (R00710, EC 1.2.1.3). Catalysed by aldehyde dehydrogenase (NAD+): MCAN_01501, MCAN_02291, aldA (MCAN_07721).
  Acetaldehyde <=> Acetate. Acetaldehyde + NADP+ + H2O <=> Acetate + NADPH + H+ (R00711, EC 1.2.1.-). Catalysed by aldehyde dehydrogenase: MCAN_04571.
  Ethanol <=> Acetaldehyde. Ethanol + NADP+ <=> Acetaldehyde + NADPH + H+ (R00746, EC 1.1.1.2). Catalysed by alcohol dehydrogenase (NADP+): adhC (MCAN_30701).
  Ethanol <=> Acetaldehyde. Ethanol + NAD+ <=> Acetaldehyde + NADH + H+ (R00754, EC 1.1.1.1). Catalysed by alcohol dehydrogenase: adhE1 (MCAN_01681), adh (MCAN_15531); S-(hydroxymethyl)glutathione dehydrogenase / alcohol dehydrogenase: adhB (MCAN_07651); alcohol dehydrogenase, propanol-preferring: adhA (MCAN_18771).
  D-Glucose 1-phosphate <=> alpha-D-Glucose 6-phosphate (R00959, EC 5.4.2.2). Catalysed by phosphoglucomutase: pgmA (MCAN_30931).

Compounds on the reference map, across all species
Pyruvate; Acetyl-CoA; D-Glucose; Acetate; Oxaloacetate; Thiamin diphosphate; Phosphoenolpyruvate; Acetaldehyde; D-Fructose 6-phosphate; D-Glucose 1-phosphate; Glycerone phosphate; D-Glyceraldehyde 3-phosphate; (S)-Lactate; 3-Phospho-D-glycerate; beta-D-Glucose; 3-Phospho-D-glyceroyl phosphate; alpha-D-Glucose; D-Fructose 1,6-bisphosphate; Ethanol; 2-Phospho-D-glycerate; alpha-D-Glucose 6-phosphate; 2,3-Bisphospho-D-glycerate; beta-D-Glucose 6-phosphate; Salicin; 2-(alpha-Hydroxyethyl)thiamine diphosphate; Arbutin; Arbutin 6-phosphate; Salicin 6-phosphate; Enzyme N6-(lipoyl)lysine; Enzyme N6-(dihydrolipoyl)lysine; [Dihydrolipoyllysine-residue acetyltransferase] S-acetyldihydrolipoyllysine

Modules complete in this genome
  Glycolysis, core module involving three-carbon compounds (M00002)
  Gluconeogenesis, oxaloacetate => fructose-6P (M00003)
  Glycolysis (Embden-Meyerhof pathway), glucose => pyruvate (M00001)
  Pyruvate oxidation, pyruvate => acetyl-CoA (M00307)

Related pathways
  Citrate cycle (TCA cycle); Pentose phosphate pathway; Starch and sucrose metabolism; Pyruvate metabolism; Propanoate metabolism
